Methionine and cysteine metabolism in an organism or community that the file does not name
Subsystem of Pseudomonas_E_iridis_S13_bc10_testmultiplegenomes (TheMEMOLab/SalmonMicrobialGenomeAtlas_SMGA), a genome-scale metabolic model of an organism or community that the file does not name. It holds 28 reactions and 44 genes.

1. Methyltransferase (5MTHCYST)
   5 Methyltetrahydropteroyltri L glutamate + S-Adenosyl-L-homocysteine + proton ⇌ S-Adenosyl-L-methionine + Tetrahydropteroyltri L glutamate  (cytosol)
   Genes: Pseudomonas_E_iridis_S13_bc10__testmultiplegenomes.RAST.CDS.5745

2. Adenosylhomocysteinase (AHC)
   S-Adenosyl-L-homocysteine + Water ⇌ Adenosine + L-homocysteine  (cytosol)
   Genes: Pseudomonas_E_iridis_S13_bc10__testmultiplegenomes.RAST.CDS.4955

3. O-Acetyl-L-homoserine acetate-lyase (AHSERL3)
   O-Acetyl-L-homoserine + Reduced thioredoxin + thiosulfate(2-) ⇌ Acetate + proton + L-homocysteine + Sulfite + Oxidized thioredoxin  (cytosol)
   Genes: Pseudomonas_E_iridis_S13_bc10__testmultiplegenomes.RAST.CDS.2515

4. cysteine synthase (Thiosulfate) (CYSS3r)
   O-Acetyl-L-serine + Reduced thioredoxin + thiosulfate(2-) ⇌ Acetate + L-cysteine + proton + Sulfite + Oxidized thioredoxin  (cytosol)
   Genes: Pseudomonas_E_iridis_S13_bc10__testmultiplegenomes.RAST.CDS.3041

5. Cysteine Desulfhydrase (CYSDS), EC 4.4.1.1, 4.4.1.28, 4.4.1.8
   L-cysteine + Water → Hydrogen sulfide + Ammonium + Pyruvate  (cytosol)
   Genes: Pseudomonas_E_iridis_S13_bc10__testmultiplegenomes.RAST.CDS.1123 or Pseudomonas_E_iridis_S13_bc10__testmultiplegenomes.RAST.CDS.1122

6. O-acetylhomoserine (thiol)-lyase (AHSERL2), EC 2.5.1.49
   O-Acetyl-L-homoserine + Hydrogen sulfide → Acetate + proton + L-homocysteine  (cytosol)
   Genes: Pseudomonas_E_iridis_S13_bc10__testmultiplegenomes.RAST.CDS.2515

7. Cystathionine Beta-Synthase (CYSTS), EC 4.2.1.22
   L-homocysteine + L-serine → L-cystathionine + Water  (cytosol)
   Genes: Pseudomonas_E_iridis_S13_bc10__testmultiplegenomes.RAST.CDS.1124 or Pseudomonas_E_iridis_S13_bc10__testmultiplegenomes.RAST.CDS.5351

8. Cystathionine G-Lyase (CYSTGL), EC 4.4.1.1
   L-cystathionine + Water → 2-Oxobutanoate + L-cysteine + Ammonium  (cytosol)
   Genes: Pseudomonas_E_iridis_S13_bc10__testmultiplegenomes.RAST.CDS.1123 or Pseudomonas_E_iridis_S13_bc10__testmultiplegenomes.RAST.CDS.1122

9. Cysteine Transaminase (CYSTA), EC 2.6.1.1, 2.6.1.3
   2-Oxoglutarate + L-cysteine ⇌ L-glutamate + 3-mercaptopyruvate  (cytosol)
   Genes: Pseudomonas_E_iridis_S13_bc10__testmultiplegenomes.RAST.CDS.1446 or Pseudomonas_E_iridis_S13_bc10__testmultiplegenomes.RAST.CDS.2660 or Pseudomonas_E_iridis_S13_bc10__testmultiplegenomes.RAST.CDS.681 or Pseudomonas_E_iridis_S13_bc10__testmultiplegenomes.RAST.CDS.4539 or Pseudomonas_E_iridis_S13_bc10__testmultiplegenomes.RAST.CDS.4610 or Pseudomonas_E_iridis_S13_bc10__testmultiplegenomes.RAST.CDS.4540 or Pseudomonas_E_iridis_S13_bc10__testmultiplegenomes.RAST.CDS.933 or Pseudomonas_E_iridis_S13_bc10__testmultiplegenomes.RAST.CDS.1178 or Pseudomonas_E_iridis_S13_bc10__testmultiplegenomes.RAST.CDS.2955

10. 2-keto-4-methylthiobutyrate transamination (UNK3), EC 2.6.1.5, 2.6.1.57
   2-keto-4-methylthiobutyrate + L-glutamate → 2-Oxoglutarate + L-methionine  (cytosol)
   Genes: Pseudomonas_E_iridis_S13_bc10__testmultiplegenomes.RAST.CDS.5695

11. Methionine Adenosyltransferase (METAT), EC 2.5.1.6
   ATP + Water + L-methionine → S-Adenosyl-L-methionine + hydrogenphosphate + Diphosphate  (cytosol)
   Genes: Pseudomonas_E_iridis_S13_bc10__testmultiplegenomes.RAST.CDS.4970

12. L-methionine-S-oxide reductase, reversible (METSOXR1r)
   L-Methionine Sulfoxide + Reduced thioredoxin ⇌ Water + L-methionine + Oxidized thioredoxin  (cytosol)
   Genes: (Pseudomonas_E_iridis_S13_bc10__testmultiplegenomes.RAST.CDS.1945 or Pseudomonas_E_iridis_S13_bc10__testmultiplegenomes.RAST.CDS.4014) or Pseudomonas_E_iridis_S13_bc10__testmultiplegenomes.RAST.CDS.512

13. 5-MethyltetrahydrofolateL-homocysteine S-methyltransferase (METSr)
   5-Methyltetrahydrofolate + L-homocysteine ⇌ proton + L-methionine + 5,6,7,8-Tetrahydrofolate  (cytosol)
   Genes: Pseudomonas_E_iridis_S13_bc10__testmultiplegenomes.RAST.CDS.1250

14. O-succinylhomoserine lyase (L-cysteine) (SHSL1), EC 2.5.1.48
   L-cysteine + O-Succinyl-L-homoserine → L-cystathionine + proton + Succinate  (cytosol)
   Genes: Pseudomonas_E_iridis_S13_bc10__testmultiplegenomes.RAST.CDS.2515

15. cystathionine b-lyase (CYSTL), EC 4.4.1.8
   L-cystathionine + Water → L-homocysteine + Ammonium + Pyruvate  (cytosol)
   Genes: Pseudomonas_E_iridis_S13_bc10__testmultiplegenomes.RAST.CDS.1718

16. 5 methyltetrahydropteroyltriglutamate homocysteine S methyltransferase (MTHPTGHM)
   5 Methyltetrahydropteroyltri L glutamate + L-homocysteine → L-methionine + Tetrahydropteroyltri L glutamate  (cytosol)
   Genes: Pseudomonas_E_iridis_S13_bc10__testmultiplegenomes.RAST.CDS.5745

17. cysteine synthase (CYSS), EC 2.5.1.47, 2.5.1.65
   O-Acetyl-L-serine + Hydrogen sulfide → Acetate + L-cysteine + proton  (cytosol)
   Genes: Pseudomonas_E_iridis_S13_bc10__testmultiplegenomes.RAST.CDS.266 or Pseudomonas_E_iridis_S13_bc10__testmultiplegenomes.RAST.CDS.3041

18. O-succinylhomoserine lyase (H2S), irreversible (SHSL2), EC 2.5.1.-, 2.5.1.48
   Hydrogen sulfide + O-Succinyl-L-homoserine → proton + L-homocysteine + Succinate  (cytosol)
   Genes: Pseudomonas_E_iridis_S13_bc10__testmultiplegenomes.RAST.CDS.2515

19. D-cysteine desulfhydrase (CYSDDS), EC 4.4.1.15
   D-Cysteine + Water → Hydrogen sulfide + Ammonium + Pyruvate  (cytosol)
   Genes: Pseudomonas_E_iridis_S13_bc10__testmultiplegenomes.RAST.CDS.4240

20. 2-Hydroxy-3-keto-5-methylthiopentenyl-1-phosphate isomerase (HKMPPI)
   2-Hydroxy-3-keto-5-methylthiopentenyl-1-phosphate → 2,3-diketo-5-methylthio-1-phosphopentane  (cytosol)
   Genes: Pseudomonas_E_iridis_S13_bc10__testmultiplegenomes.RAST.CDS.2710

21. Acireductone Synthase (Homo Sapiens) (DKMPPD3)
   2,3-diketo-5-methylthio-1-phosphopentane + Water → 1,2-Dihydroxy-5-(Methylthio)Pent-1-En-3-One + proton + hydrogenphosphate  (cytosol)
   Genes: Pseudomonas_E_iridis_S13_bc10__testmultiplegenomes.RAST.CDS.2710

22. Acireductone Dixoygenase 1 (Homo Sapiens) (DKMPPD2)
   1,2-Dihydroxy-5-(Methylthio)Pent-1-En-3-One + O2 → 2-keto-4-methylthiobutyrate + Formate + proton  (cytosol)
   Genes: Pseudomonas_E_iridis_S13_bc10__testmultiplegenomes.RAST.CDS.2712 or Pseudomonas_E_iridis_S13_bc10__testmultiplegenomes.RAST.CDS.2711

23. homoserine O-trans-acetylase (HSERTA), EC 2.3.1.31
   Acetyl-CoA + L-homoserine ⇌ O-Acetyl-L-homoserine + Coenzyme A  (cytosol)
   Genes: Pseudomonas_E_iridis_S13_bc10__testmultiplegenomes.RAST.CDS.4914

24. L-methionine-R-sulfoxide reductase (METSOXR2), EC 1.8.4.14
   L-methionine-R-sulfoxide + Reduced thioredoxin → Water + L-methionine + Oxidized thioredoxin  (cytosol)
   Genes: Pseudomonas_E_iridis_S13_bc10__testmultiplegenomes.RAST.CDS.512

25. phosphoadenylyl-sulfate reductase (glutaredoxin) (PAPSR2), EC 1.8.4.8
   glutaredoxin (reduced) + Phosphoadenosine phosphosulfate → glutaredoxin (oxidized) + 2 proton + adenosine 3,5-bismonophosphate(4-) + Sulfite  (cytosol)
   Genes: Pseudomonas_E_iridis_S13_bc10__testmultiplegenomes.RAST.CDS.4144

26. RE3009C
   Phosphoadenosine phosphosulfate + Reduced thioredoxin → 2 proton + adenosine 3,5-bismonophosphate(4-) + Sulfite + Oxidized thioredoxin  (cytosol)
   Genes: Pseudomonas_E_iridis_S13_bc10__testmultiplegenomes.RAST.CDS.2676 or (Pseudomonas_E_iridis_S13_bc10__testmultiplegenomes.RAST.CDS.404 or Pseudomonas_E_iridis_S13_bc10__testmultiplegenomes.RAST.CDS.567 or Pseudomonas_E_iridis_S13_bc10__testmultiplegenomes.RAST.CDS.4787 or Pseudomonas_E_iridis_S13_bc10__testmultiplegenomes.RAST.CDS.257)

27. Serine acetyltransferase (EC 2.3.1.30) (SERATi)
   Acetyl-CoA + L-serine → O-Acetyl-L-serine + Coenzyme A  (cytosol)
   Genes: Pseudomonas_E_iridis_S13_bc10__testmultiplegenomes.RAST.CDS.4239 or Pseudomonas_E_iridis_S13_bc10__testmultiplegenomes.RAST.CDS.5677

28. L-Serine Ammonia-Lyase Ec:4.3.1.17 (r0060)
   L-serine → Ammonium + Pyruvate  (cytosol)
   Genes: ((Pseudomonas_E_iridis_S13_bc10__testmultiplegenomes.RAST.CDS.3532 or Pseudomonas_E_iridis_S13_bc10__testmultiplegenomes.RAST.CDS.95 or Pseudomonas_E_iridis_S13_bc10__testmultiplegenomes.RAST.CDS.5001 or Pseudomonas_E_iridis_S13_bc10__testmultiplegenomes.RAST.CDS.94) and (Pseudomonas_E_iridis_S13_bc10__testmultiplegenomes.RAST.CDS.5001 or Pseudomonas_E_iridis_S13_bc10__testmultiplegenomes.RAST.CDS.94 or Pseudomonas_E_iridis_S13_bc10__testmultiplegenomes.RAST.CDS.3532 or Pseudomonas_E_iridis_S13_bc10__testmultiplegenomes.RAST.CDS.95)) or (Pseudomonas_E_iridis_S13_bc10__testmultiplegenomes.RAST.CDS.1470 or Pseudomonas_E_iridis_S13_bc10__testmultiplegenomes.RAST.CDS.4853)